Methionine Metabolism in Lactiplantibacillus plantarum WCFS1
Subsystem of Model Exported from COBRA Toolbox (saranicolesousa/Project), a genome-scale metabolic model of Lactiplantibacillus plantarum WCFS1. It holds 11 reactions and 9 genes.
The model file names no subsystems; reactions are grouped by the subsystem or pathway that their identifiers have in BiGG, VMH, KEGG or MetaCyc, so a group may be only a fragment of its pathway.

1. Acetyl CoAL homoserine O acetyltransferase (HSERTA), EC 2.3.1.31
   Acetyl CoA + L Homoserine <-> O Acetyl L homoserine + CoA  (cytosol)
   Genes: COBRAProtein313

2. O acetylhomoserine lysase L cysteine (METB1), EC 2.5.1.48
   O Acetyl L homoserine + L Cysteine -> Acetate + L Cystathionine + H  (cytosol)
   Genes: COBRAProtein683

3. cystathionine g lyase (CYSTGL), EC 4.4.1.1
   L Cystathionine + H2O -> 2 Oxobutanoate + L Cysteine + Ammonium  (cytosol)
   Genes: COBRAProtein396 or COBRAProtein395

4. cystathionine b lyase (CYSTL), EC 4.4.1.8
   L Cystathionine + H2O -> L Homocysteine + Ammonium + Pyruvate  (cytosol)
   Genes: COBRAProtein395 or COBRAProtein396

5. homocysteine S methyltransferase (HCYSMT), EC 2.1.1.10
   S Adenosyl L methionine + L Homocysteine -> S Adenosyl L homocysteine + H + L Methionine  (cytosol)
   Genes: COBRAProtein427

6. adenosylhomocysteine nucleosidase (AHCYSNS), EC 3.2.2.9
   S Adenosyl L homocysteine + H2O -> Adenine + S Ribosyl L homocysteine  (cytosol)
   Genes: COBRAProtein566

7. S ribosylhomocysteine cleavage enzyme (RHCCE), EC 4.4.1.21
   S Ribosyl L homocysteine -> 4 5 dihydroxy 2 3 pentanedione + L Homocysteine  (cytosol)

8. 4 5 dihydroxy 2 3 pentanedione cyclization spontaneous (DHPTDCs)
   4 5 dihydroxy 2 3 pentanedione -> H2O + 4 hydroxy 5 methyl 3 2H furanone  (cytosol)

9. methionine synthase (METS), EC 2.1.1.13
   5 Methyltetrahydrofolate + L Homocysteine -> H + L Methionine + 5 6 7 8 Tetrahydrofolate  (cytosol)
   Genes: COBRAProtein510

10. methionine adenosyltransferase (METAT), EC 2.5.1.6
   ATP + H2O + L Methionine -> S Adenosyl L methionine + Phosphate + Diphosphate  (cytosol)
   Genes: COBRAProtein581

11. 5 methyltetrahydropteroyltriglutamate homocysteine S methyltransferase (MHPGLUT), EC 2.1.1.14
   5 Methyltetrahydropteroyltri L glutamate + L Homocysteine -> L Methionine + Tetrahydropteroyltri L glutamate  (cytosol)
   Genes: COBRAProtein690